One subsystem of Genome-scale model of Yarrowia lipolytica W29 (yhong075-sketch/iyali26_gem), a genome-scale metabolic model of Yarrowia lipolytica: 24 reactions and 1 gene.

- (1-3)-beta-D-glucan [endosome] <-> (1-3)-beta-D-glucan [cytoplasm]. (1-3)-beta-D-glucan transport, no gene assigned.
- choline [endosome] <-> choline [cytoplasm]. choline transport, no gene assigned. Rhea 32751, 32752; MetaNetX MNXR198906.
- ergosterol [cytoplasm] <-> ergosterol [endosome]. ergosterol transport, no gene assigned. MetaNetX MNXR97950.
- zymosterol [endosome] <-> zymosterol [cytoplasm]. zymosterol transport, no gene assigned. MetaNetX MNXR105285.
- ATP [cytoplasm] <-> ATP [endosome]. ATP transport, cytoplasm-cell envelope, no gene assigned. Rhea 75687, 75688; MetaNetX MNXR96140.
- ADP [cytoplasm] <-> ADP [endosome]. ADP transport, cytoplasm-cell envelope, no gene assigned. Rhea 75783, 75784; MetaNetX MNXR95484.
- H+_p+1 [cytoplasm] <-> H+_p+1 [endosome]. H+ transport, cytoplasm-cell envelope, no gene assigned. MetaNetX MNXR02.
- H2O [cytoplasm] <-> H2O [endosome]. H2O transport, cytoplasm-cell envelope, no gene assigned. Rhea 29667, 29668; MetaNetX MNXR98641.
- phosphate [cytoplasm] <-> phosphate [endosome]. phosphate transport, cytoplasm-cell envelope, no gene assigned. Rhea 32823, 32824; MetaNetX MNXR146072.
- sn-glycero-3-phosphocholine [endosome] <-> sn-glycero-3-phosphocholine [cytoplasm]. sn-glycero-3-phosphocholine transport, cell envelope-cytoplasm, no gene assigned.
- 1-(sn-glycero-3-phospho)-1D-myo-inositol [endosome] <-> 1-(sn-glycero-3-phospho)-1D-myo-inositol [cytoplasm]. 1-(sn-glycero-3-phospho)-1D-myo-inositol transport, cell envelope-cytoplasm, no gene assigned. Rhea 32915, 32916; MetaNetX MNXR99888.
- palmitate [endosome] <-> palmitate [cytoplasm]. palmitate transport, cell envelope-cytoplasm, no gene assigned.
- palmitoleate [endosome] <-> palmitoleate [cytoplasm]. palmitoleate transport, cell envelope-cytoplasm, no gene assigned.
- stearate [endosome] <-> stearate [cytoplasm]. stearate transport, cell envelope-cytoplasm, no gene assigned.
- oleate [endosome] <-> oleate [cytoplasm]. oleate transport, cell envelope-cytoplasm, no gene assigned.
- icosanoyl-CoA [endosome] <-> icosanoyl-CoA [cytoplasm]. icosanoyl-CoA transport, cell envelope-cytoplasm, no gene assigned.
- docosanoyl-CoA [endosome] <-> docosanoyl-CoA [cytoplasm]. docosanoyl-CoA transport, cell envelope-cytoplasm, no gene assigned.
- tetracosanoyl-CoA [endosome] <-> tetracosanoyl-CoA [cytoplasm]. tetracosanoyl-CoA transport, cell envelope-cytoplasm, no gene assigned. MetaNetX MNXR188325.
- hexacosanoyl-CoA [endosome] <-> hexacosanoyl-CoA [cytoplasm]. hexacosanoyl-CoA transport, cell envelope-cytoplasm, no gene assigned.
- 1-phosphatidyl-1D-myo-inositol 4,5-bisphosphate [endosome] <-> 1-phosphatidyl-1D-myo-inositol 4,5-bisphosphate [cytoplasm]. 1-phosphatidyl-1D-myo-inositol 4,5-bisphosphate transport, cell envelope-cytoplasm, no gene assigned.
- 1-phosphatidyl-1D-myo-inositol 4-phosphate [endosome] <-> 1-phosphatidyl-1D-myo-inositol 4-phosphate [cytoplasm]. 1-phosphatidyl-1D-myo-inositol 4-phosphate transport, cell envelope-cytoplasm, no gene assigned.
- phosphatidylcholine [cytoplasm] <-> phosphatidylcholine [endosome]. phosphatidylcholine transport (EC 7.6.2.1), encoded by YALI1_C00694g. MetaNetX MNXR156961.
- phosphatidylethanolamine [cytoplasm] <-> phosphatidylethanolamine [endosome]. phosphatidylethanolamine transport (EC 7.6.2.1), encoded by YALI1_C00694g. MetaNetX MNXR102504.
- phosphatidyl-L-serine [cytoplasm] <-> 1-acylglycerophosphoethanolamine [endosome]. phosphatidyl-L-serine transport (EC 7.6.2.1), encoded by YALI1_C00694g.

Subsystem: Transport, envelope